Exchange/demand reaction in Fusobacterium nucleatum subsp. animalis D11
Subsystem of AGORA 1.03 Fusobacterium nucleatum subsp. animalis D11, a genome-scale metabolic model of Fusobacterium nucleatum subsp. animalis D11. It holds 117 reactions and 110 genes.

1. Demand for ATP, Cytosolic
   ATP + H2O -> ADP + H+ + phosphate  (cytosol)

2. DNA replication
   -> DNA replication  (cytosol)
   Genes: (556264.3.peg.1188 and 556264.3.peg.1192 and 556264.3.peg.1385 and 556264.3.peg.1825 and 556264.3.peg.2314) or 556264.3.peg.1193 or (556264.3.peg.1296 and 556264.3.peg.1578) or (556264.3.peg.1310 and 556264.3.peg.1596) or (556264.3.peg.142 and 556264.3.peg.143) or (556264.3.peg.1548 and 556264.3.peg.2005) or 556264.3.peg.204 or 556264.3.peg.2157 or 556264.3.peg.2333 or 556264.3.peg.27 or 556264.3.peg.348 or 556264.3.peg.360 or 556264.3.peg.585 or (556264.3.peg.943 and 556264.3.peg.944)

3. Protein biosynthesis
   -> Protein biosynthesis  (cytosol)
   Genes: 556264.3.peg.1048 and 556264.3.peg.1049 and 556264.3.peg.1102 and 556264.3.peg.1111 and 556264.3.peg.1112 and 556264.3.peg.1113 and 556264.3.peg.1114 and 556264.3.peg.1115 and 556264.3.peg.1116 and 556264.3.peg.1117 and 556264.3.peg.1118 and 556264.3.peg.1119 and 556264.3.peg.1120 and 556264.3.peg.1121 and 556264.3.peg.1122 and 556264.3.peg.1123 and 556264.3.peg.1124 and 556264.3.peg.1125 and 556264.3.peg.1126 and 556264.3.peg.1127 and 556264.3.peg.1128 and 556264.3.peg.1129 and 556264.3.peg.1130 and 556264.3.peg.1132 and 556264.3.peg.1169 and 556264.3.peg.1195 and 556264.3.peg.1196 and 556264.3.peg.12 and 556264.3.peg.1237 and 556264.3.peg.1253 and 556264.3.peg.1255 and 556264.3.peg.1256 and 556264.3.peg.1274 and 556264.3.peg.1276 and 556264.3.peg.1277 and 556264.3.peg.1278 and 556264.3.peg.1279 and 556264.3.peg.1354 and 556264.3.peg.1387 and 556264.3.peg.1388 and 556264.3.peg.1389 and 556264.3.peg.1567 and 556264.3.peg.157 and 556264.3.peg.159 and 556264.3.peg.1607 and 556264.3.peg.1739 and 556264.3.peg.1740 and 556264.3.peg.1744 and 556264.3.peg.1745 and 556264.3.peg.1750 and 556264.3.peg.1751 and 556264.3.peg.1762 and 556264.3.peg.1873 and 556264.3.peg.1933 and 556264.3.peg.1935 and 556264.3.peg.2044 and 556264.3.peg.2045 and 556264.3.peg.2046 and 556264.3.peg.2054 and 556264.3.peg.2088 and 556264.3.peg.2089 and 556264.3.peg.2090 and 556264.3.peg.2094 and 556264.3.peg.2109 and 556264.3.peg.2139 and 556264.3.peg.2140 and 556264.3.peg.2141 and 556264.3.peg.2195 and 556264.3.peg.2354 and 556264.3.peg.2358 and 556264.3.peg.331 and 556264.3.peg.484 and 556264.3.peg.496 and 556264.3.peg.513 and 556264.3.peg.587 and 556264.3.peg.987 and 556264.3.peg.990

4. RNA transcription
   -> RNA transcription  (cytosol)
   Genes: 556264.3.peg.1168 and 556264.3.peg.1275 and 556264.3.peg.1309 and 556264.3.peg.1834 and 556264.3.peg.1966 and 556264.3.peg.2086 and 556264.3.peg.2087 and 556264.3.peg.2154 and 556264.3.peg.2185 and 556264.3.peg.606

Boundary reactions, cytosol, leaves the system: 4-Hydroxy-benzyl alcohol; S-Adenosyl-4-methylthio-2-oxobutanoate; Biotin; cardiolipin (tetratetradecanoyl, n-C14:0); cardiolipin (tetrahexadecanoyl, n-C16:0); cardiolipin (tetraoctadecanoyl, n-C18:0); cardiolipin (14-methyl-pentadecanoyl, iso-C16); 5-Deoxyadenosine.

Boundary reactions, cytosol, both ways: 4,5-dihydroxy-2,3-pentanedione; Produced biomass; 5,6-Dimethylbenzimidazole; Sulfur.

Boundary reactions, extracellular space, both ways: 1,5-Diaminopentane; 4-Aminobutanoate; acetate; acetoacetate; N-acetyl-D-glucosamine; L-alanine; L-alanyl-L-aspartate; L-alanyl-L-glutamine; L-alanyl-L-glutamate; L-alanylglycine; L-alanyl-L-histidine; L-alanyl-L-leucine; L-alanyl-L-threonine; L-argininium(1+); L-asparagine; L-aspartate(1-); (R)-3-hydroxybutyrate; Biotin; butanol; butyrate; calcium(2+); Cadmium; L-cysteinylglycine; Citrate; Chloride; carbon dioxide; Co2+; chromate; Cu2+; L-cysteine; 2-deoxy-D-ribose; etha; Fe2+; Fe3+; Formate; D-Fructose; Fumarate; D-Galactose; glycolaldehyde; L-glutamine; L-glutamate(1-); Glutarate; Glycine; Glycyl-L-asparagine; Glycyl-L-aspartate; Glycerol; Gly-Cys; Glycyl-L-glutamine; Glycyl-L-glutamate; Glycylleucine; Glycyl-L-methionine; Glycylphenylalanine; Glycylproline; Glycyl-L-tyrosine; proton; Water; Hydrogen sulfide; Hexadecanoate (n-C16:0); Hg2+; L-histidine; Hypoxanthine; L-isoleucine; Indole; potassium; (R)-lactate; L-leucine; L-lysinium(1+); D-Methionine; L-methionine; L-methionyl-L-alanine; L-methionine-R-sulfoxide; L-Methionine Sulfoxide; magnesium; Mn2+; Sodium; Nicotinate; Ammonium; O2; octadecanoate (n-C18:0); Ornithine; Lead; L-phenylalanine; hydrogenphosphate; (R)-Pantothenate; propionate; L-proline; Putrescine; pyruvate; D-ribose; L-serine; sulfate; Spermidine; Succinate; L-threonine; L-tryptophan; tetradecanoate (n-C14:0); L-tyrosine; uracil; Urea; L-valine; Zinc.